Pathway: Metabolic pathways - Prochlorococcus marinus subsp. marinus CCMP1375 (part 4 of 5)
KEGG pathway pma01100
Organism: Prochlorococcus marinus subsp. marinus CCMP1375 (Prokaryotes > Bacteria > Cyanobacteriota > Prochlorococcus)
The steps and any description are KEGG's general ones. This genome's genes are matched to them by orthology.

[Further reactions]
  5'-Methylthioadenosine <=> S-Methyl-5-thio-D-ribose 1-phosphate. 5'-Methylthioadenosine + Orthophosphate <=> Adenine + S-Methyl-5-thio-D-ribose 1-phosphate (R01402, EC 2.4.2.28). Catalysed by 5'-methylthioadenosine phosphorylase: pnp (Pro_0332); purine-nucleoside/S-methyl-5'-thioadenosine phosphorylase / adenosine deaminase: Pro_0528.
  2-Methyl-6-phytylquinol <=> 2,3-Dimethyl-5-phytylquinol. 2-Methyl-6-phytylquinol + S-Adenosyl-L-methionine <=> 2,3-Dimethyl-5-phytylquinol + S-Adenosyl-L-homocysteine (R07501, EC 2.1.1.295). Catalysed by MPBQ/MSBQ methyltransferase: Pro_1661.
  6-Geranylgeranyl-2-methylbenzene-1,4-diol <=> 6-Geranylgeranyl-2,3-dimethylbenzene-1,4-diol. S-Adenosyl-L-methionine + 6-Geranylgeranyl-2-methylbenzene-1,4-diol <=> S-Adenosyl-L-homocysteine + 6-Geranylgeranyl-2,3-dimethylbenzene-1,4-diol (R10710, EC 2.1.1.295). Catalysed by MPBQ/MSBQ methyltransferase: Pro_1661.
  trans-Anhydromevalonate 5-phosphate <=> Isopentenyl phosphate. trans-Anhydromevalonate 5-phosphate <=> Isopentenyl phosphate + CO2 (R12895, EC 4.1.1.126). Catalysed by flavin prenyltransferase: ubiX (Pro_0989).
  UDP-N-acetyl-alpha-D-glucosamine <=> UDP-3-O-(3-hydroxytetradecanoyl)-N-acetylglucosamine. (3R)-3-Hydroxytetradecanoyl-[acyl-carrier protein] + UDP-N-acetyl-alpha-D-glucosamine <=> Acyl-carrier protein + UDP-3-O-(3-hydroxytetradecanoyl)-N-acetylglucosamine (R04567, EC 2.3.1.129). Catalysed by UDP-N-acetylglucosamine acyltransferase: lpxA (Pro_1416).
  UDP-3-O-(3-hydroxytetradecanoyl)-N-acetylglucosamine <=> UDP-3-O-(3-hydroxytetradecanoyl)-D-glucosamine. UDP-3-O-(3-hydroxytetradecanoyl)-N-acetylglucosamine + H2O <=> UDP-3-O-(3-hydroxytetradecanoyl)-D-glucosamine + Acetate (R04587, EC 3.5.1.108). Catalysed by UDP-3-O-[3-hydroxymyristoyl] N-acetylglucosamine deacetylase: lpxC (Pro_1418).
  UDP-3-O-(3-hydroxytetradecanoyl)-D-glucosamine <=> UDP-2,3-bis(3-hydroxytetradecanoyl)glucosamine. UDP-3-O-(3-hydroxytetradecanoyl)-D-glucosamine + (3R)-3-Hydroxytetradecanoyl-[acyl-carrier protein] <=> UDP-2,3-bis(3-hydroxytetradecanoyl)glucosamine + Acyl-carrier protein (R04550, EC 2.3.1.191). Catalysed by UDP-3-O-[3-hydroxymyristoyl] glucosamine N-acyltransferase: lpxD (Pro_0863).
  UDP-2,3-bis(3-hydroxytetradecanoyl)glucosamine + Lipid X <=> Lipid A disaccharide. UDP-2,3-bis(3-hydroxytetradecanoyl)glucosamine + Lipid X <=> UDP + Lipid A disaccharide (R04606, EC 2.4.1.182). Catalysed by lipid-A-disaccharide synthase: lpxB (Pro_1415).
  Chorismate <=> 4-Hydroxybenzoate. 4-Hydroxybenzoate + Pyruvate <=> Chorismate (R01302, EC 4.1.3.40). Catalysed by chorismate lyase: ubiC (Pro_1837).
  4-Hydroxybenzoate + all-trans-Polyprenyl diphosphate <=> 4-Hydroxy-3-polyprenylbenzoate. all-trans-Polyprenyl diphosphate + 4-Hydroxybenzoate <=> 4-Hydroxy-3-polyprenylbenzoate + Diphosphate (R05000, EC 2.5.1.39). Catalysed by 4-hydroxybenzoate polyprenyltransferase: ubiA (Pro_0455).
  4-Hydroxy-3-polyprenylbenzoate <=> 2-Polyprenylphenol. 2-Polyprenylphenol + CO2 <=> 4-Hydroxy-3-polyprenylbenzoate (R04985, EC 4.1.1.98). Catalysed by 4-hydroxy-3-polyprenylbenzoate decarboxylase: ubiD (Pro_1047); flavin prenyltransferase: ubiX.
  2-Polyprenyl-6-methoxyphenol <=> 2-Methoxy-6-all-trans-polyprenyl-1,4-benzoquinol. 2-Polyprenyl-6-methoxyphenol + Oxygen <=> 2-Methoxy-6-all-trans-polyprenyl-1,4-benzoquinol + H2O (R12658, EC 1.14.13.-). Catalysed by 2-octaprenyl-6-methoxyphenol hydroxylase: ubiH (Pro_0906).
  N-Succinyl-2-L-amino-6-oxoheptanedioate <=> N-Succinyl-LL-2,6-diaminoheptanedioate. N-Succinyl-LL-2,6-diaminoheptanedioate + 2-Oxoglutarate <=> N-Succinyl-2-L-amino-6-oxoheptanedioate + L-Glutamate (R04475, EC 2.6.1.17). Catalysed by acetylornithine/N-succinyldiaminopimelate aminotransferase: argD.
  Coproporphyrin III <=> Fe-coproporphyrin III. Fe-coproporphyrin III + 2 H+ <=> Coproporphyrin III + Fe2+ (R11329, EC 4.99.1.9). Catalysed by protoporphyrin/coproporphyrin ferrochelatase: hemH.
  L-Leucine <=> 4-Methyl-2-oxopentanoate. L-Leucine + 2-Oxoglutarate <=> 4-Methyl-2-oxopentanoate + L-Glutamate (R01090, EC 2.6.1.42). Catalysed by branched-chain amino acid aminotransferase: ilvE.
  D-Mannose 1-phosphate <=> GDP-mannose. GTP + D-Mannose 1-phosphate <=> Diphosphate + GDP-mannose (R00885, EC 2.7.7.13). Catalysed by mannose-1-phosphate guanylyltransferase: GCD1 (Pro_1320); mannose-1-phosphate guanylyltransferase: manC (Pro_1765).
  Oxaloacetate <=> L-Aspartate. L-Aspartate + 2-Oxoglutarate <=> Oxaloacetate + L-Glutamate (R00355, EC 2.6.1.1). Catalysed by aspartate aminotransferase: Pro_1018.
  Anthraniloyl-CoA <=> 2-Methylquinolin-4-ol. Anthraniloyl-CoA + 2 Malonyl-CoA <=> 2-Methylquinolin-4-ol + 3 CO2 + 3 CoA (R12049, EC 2.3.1.-). Catalysed by acyl carrier protein: acpP (Pro_1768).
  Indoleglycerol phosphate <=> Indole. Indoleglycerol phosphate <=> Indole + D-Glyceraldehyde 3-phosphate (R02340, EC 4.2.1.20). Catalysed by tryptophan synthase alpha chain: trpA; tryptophan synthase beta chain: trpB.
  Acetate <=> Acetyl-CoA. ATP + Acetate + CoA <=> AMP + Diphosphate + Acetyl-CoA (R00235, EC 6.2.1.1). Catalysed by acetyl-CoA synthetase: acs (Pro_1041).
  5,10-Methylenetetrahydrofolate <=> 5-Methyltetrahydrofolate. 5-Methyltetrahydrofolate + NAD+ <=> 5,10-Methylenetetrahydrofolate + NADH + H+ (R07168, EC 1.5.1.54). Catalysed by methylenetetrahydrofolate reductase (NADH): metF (Pro_0176).
  O-Phospho-4-hydroxy-L-threonine <=> 2-Amino-3-oxo-4-phosphonooxybutyrate. O-Phospho-4-hydroxy-L-threonine + NAD+ <=> 2-Amino-3-oxo-4-phosphonooxybutyrate + NADH + H+ (R05681, EC 1.1.1.262). Catalysed by 4-hydroxythreonine-4-phosphate dehydrogenase: pdxA (Pro_0028).
  2-Amino-3-oxo-4-phosphonooxybutyrate <=> 3-Amino-2-oxopropyl phosphate. 2-Amino-3-oxo-4-phosphonooxybutyrate <=> 3-Amino-2-oxopropyl phosphate + CO2 (R07406, EC 1.1.1.262). Catalysed by 4-hydroxythreonine-4-phosphate dehydrogenase: pdxA.
  3-Amino-2-oxopropyl phosphate <=> Pyridoxine phosphate. 3-Amino-2-oxopropyl phosphate + 1-Deoxy-D-xylulose 5-phosphate <=> Pyridoxine phosphate + Orthophosphate + 2 H2O (R05838, EC 2.6.99.2). Catalysed by pyridoxine 5-phosphate synthase: pdxJ (Pro_1089).
  2-Dehydro-3-deoxy-6-phospho-D-gluconate <=> D-Glyceraldehyde 3-phosphate + Pyruvate (R05605, EC 4.1.2.14). Catalysed by 2-dehydro-3-deoxyphosphogluconate aldolase / (4S)-4-hydroxy-2-oxoglutarate aldolase: eda (Pro_0254).
  Thiamin monophosphate <=> Thiamine. Thiamin monophosphate + H2O <=> Thiamine + Orthophosphate (R02135, EC 3.1.3.100). Catalysed by ribosome biogenesis GTPase / thiamine phosphate phosphatase: Pro_0019.
  2-trans,6-trans-Farnesal <=> Farnesoic acid. 2-trans,6-trans-Farnesal + NAD+ + H2O <=> Farnesoic acid + NADH + H+ (R08146, EC 1.2.1.3). Catalysed by aldehyde dehydrogenase (NAD+): Pro_0374.
  Starch <=> Maltodextrin. Starch + n H2O <=> (n+1) Maltodextrin (R11261, EC 3.2.1.68). Catalysed by isoamylase: pulA (Pro_1403).
  L-Threonine <=> 2-Oxobutanoate. L-Threonine <=> 2-Oxobutanoate + Ammonia (R00996, EC 4.3.1.19). Catalysed by threonine dehydratase: ilvA (Pro_0927).
  7,8-Dihydroneopterin 3'-triphosphate <=> 6-Pyruvoyltetrahydropterin. 7,8-Dihydroneopterin 3'-triphosphate <=> 6-Pyruvoyltetrahydropterin + Triphosphate (R04286, EC 4.2.3.12). Catalysed by 6-pyruvoyltetrahydropterin/6-carboxytetrahydropterin synthase: Pro_0127.
  Ammonia <=> L-Glutamine. ATP + L-Glutamate + Ammonia <=> ADP + Orthophosphate + L-Glutamine (R00253, EC 6.3.1.2). Catalysed by glutamine synthetase: glnA (Pro_1038).
  (2R)-O-Phospho-3-sulfolactate <=> (2R)-3-Sulfolactate. (2R)-O-Phospho-3-sulfolactate + H2O <=> (2R)-3-Sulfolactate + Orthophosphate (R05789, EC 3.1.3.71). Catalysed by 2-phosphosulfolactate phosphatase: Pro_1046.
  Sedoheptulose 7-phosphate <=> D-glycero-beta-D-manno-Heptose 7-phosphate (R05645, EC 5.3.1.28). Catalysed by D-sedoheptulose 7-phosphate isomerase: gmhA.
  D-glycero-beta-D-manno-Heptose 1,7-bisphosphate <=> D-glycero-beta-D-manno-Heptose 1-phosphate. D-glycero-beta-D-manno-Heptose 1,7-bisphosphate + H2O <=> D-glycero-beta-D-manno-Heptose 1-phosphate + Orthophosphate (R05647, EC 3.1.3.82). Catalysed by D-glycero-D-manno-heptose 1,7-bisphosphate phosphatase: hisB.
  L-Tyrosine <=> 3-(4-Hydroxyphenyl)pyruvate. L-Tyrosine + 2-Oxoglutarate <=> 3-(4-Hydroxyphenyl)pyruvate + L-Glutamate (R00734, EC 2.6.1.1, 2.6.1.9). Catalysed by aspartate aminotransferase: Pro_1018; histidinol-phosphate aminotransferase: hisC.
  L-Serine <=> Pyruvate. L-Serine <=> Pyruvate + Ammonia (R00220, EC 4.3.1.19). Catalysed by threonine dehydratase: ilvA.
  3-Aminopropanal <=> beta-Alanine. 3-Aminopropanal + NAD+ + H2O <=> beta-Alanine + NADH + H+ (R00904, EC 1.2.1.3). Catalysed by aldehyde dehydrogenase (NAD+): Pro_0374.
  8-Amino-7-(carboxyamino)nonanoate <=> Dethiobiotin. 8-Amino-7-(carboxyamino)nonanoate + ATP <=> Dethiobiotin + ADP + Orthophosphate (R12934, EC 6.3.3.3). Catalysed by dethiobiotin synthetase: cioD.
  1D-myo-Inositol 3-phosphate <=> myo-Inositol. 1D-myo-Inositol 3-phosphate + H2O <=> myo-Inositol + Orthophosphate (R01187, EC 3.1.3.25). Catalysed by myo-inositol-1(or 4)-monophosphatase: Pro_0115, suhB (Pro_0937).
  N4-Acetylaminobutanal <=> 4-Acetamidobutanoate. N4-Acetylaminobutanal + NAD+ + H2O <=> 4-Acetamidobutanoate + NADH + H+ (R05050, EC 1.2.1.3). Catalysed by aldehyde dehydrogenase (NAD+): Pro_0374.
  1-Acyl-sn-glycerol 3-phosphate <=> Phosphatidate. Phosphatidate + CoA <=> 1-Acyl-sn-glycerol 3-phosphate + Acyl-CoA (R02241, EC 2.3.1.51). Catalysed by 1-acyl-sn-glycerol-3-phosphate acyltransferase: plsC (Pro_0160).
  2,5-Dioxopentanoate <=> 2-Oxoglutarate. 2,5-Dioxopentanoate + NADP+ + H2O <=> 2-Oxoglutarate + NADPH + H+ (R00264, EC 1.2.1.3). Catalysed by aldehyde dehydrogenase (NAD+): Pro_0374.
  (S)-1-Pyrroline-5-carboxylate <=> L-Proline. L-Proline + NAD+ <=> (S)-1-Pyrroline-5-carboxylate + NADH + H+ (R01248, EC 1.5.1.2). Catalysed by pyrroline-5-carboxylate reductase: proC.
  4-Amino-5-hydroxymethyl-2-methylpyrimidine diphosphate + 4-Methyl-5-(2-phosphooxyethyl)thiazole <=> Thiamin monophosphate. 4-Amino-5-hydroxymethyl-2-methylpyrimidine diphosphate + 4-Methyl-5-(2-phosphooxyethyl)thiazole <=> Diphosphate + Thiamin monophosphate (R03223, EC 2.5.1.3). Catalysed by thiamine-phosphate pyrophosphorylase: thiE.
  delta-Carotene <=> alpha-Carotene (R06962, EC 5.5.1.19). Catalysed by lycopene beta-cyclase: lcyE, lcyB.
  1,6-Anhydro-N-acetyl-beta-muramate <=> N-Acetylmuramic acid 6-phosphate. ATP + 1,6-Anhydro-N-acetyl-beta-muramate + H2O <=> ADP + N-Acetylmuramic acid 6-phosphate (R12755, EC 2.7.1.170). Catalysed by anhydro-N-acetylmuramic acid kinase: Pro_0100.
  3-Phospho-D-glycerate <=> 3-Phosphonooxypyruvate. 3-Phospho-D-glycerate + NAD+ <=> 3-Phosphonooxypyruvate + NADH + H+ (R01513, EC 1.1.1.95). Catalysed by D-3-phosphoglycerate dehydrogenase / 2-oxoglutarate reductase: serA (Pro_1436).
  L-Arogenate <=> L-Tyrosine. L-Arogenate + NADP+ <=> L-Tyrosine + CO2 + NADPH + H+ (R00733, EC 1.3.1.78). Catalysed by arogenate dehydrogenase (NADP+): tyrA (Pro_1719).
  Phosphatidate <=> CDP-diacylglycerol. CTP + Phosphatidate <=> Diphosphate + CDP-diacylglycerol (R01799, EC 2.7.7.41). Catalysed by phosphatidate cytidylyltransferase: cdsA (Pro_1111).
  L-Arogenate <=> L-Phenylalanine. L-Arogenate <=> L-Phenylalanine + H2O + CO2 (R00691, EC 4.2.1.51). Catalysed by prephenate dehydratase: pheA.
  UDP-glucuronate <=> UDP-D-xylose. UDP-glucuronate <=> UDP-D-xylose + CO2 (R01384, EC 4.1.1.35). Catalysed by UDP-glucuronate decarboxylase: wcaG (Pro_1313).
  gamma-L-Glutamyl-L-cysteine <=> Glutathione. ATP + gamma-L-Glutamyl-L-cysteine + Glycine <=> ADP + Orthophosphate + Glutathione (R00497, EC 6.3.2.3). Catalysed by glutathione synthase: rimK (Pro_0203).
  2-Methyl-6-solanyl-1,4-benzoquinol <=> Plastoquinol-9. S-Adenosyl-L-methionine + 2-Methyl-6-solanyl-1,4-benzoquinol <=> S-Adenosyl-L-homocysteine + Plastoquinol-9 (R10709, EC 2.1.1.295). Catalysed by MPBQ/MSBQ methyltransferase: Pro_1661.
  Hexadecanoic acid <=> Palmitoyl-CoA. ATP + Hexadecanoic acid + CoA <=> AMP + Palmitoyl-CoA + Diphosphate (R01280, EC 6.2.1.3). Catalysed by long-chain-fatty-acid---CoA ligase: fAA1 (Pro_0399).
  Ubiquinone + NADH + H+ => Ubiquinol + NAD+. Ubiquinone + NADH + H+ + 4 H+ <=> Ubiquinol + NAD+ + 4 H+ (R11945, EC 7.1.1.2). Catalysed by NAD(P)H-quinone oxidoreductase subunit 1: ndhA (Pro_0184); NAD(P)H-quinone oxidoreductase subunit 2: ndhB (Pro_0431); NAD(P)H-quinone oxidoreductase subunit 3: ndhC (Pro_0325); NAD(P)H-quinone oxidoreductase subunit 4: ndhD (Pro_0173), ndhD (Pro_1067); NAD(P)H-quinone oxidoreductase subunit 4L: ndhE (Pro_0181); NAD(P)H-quinone oxidoreductase subunit 5: ndhF (Pro_0172); NAD(P)H-quinone oxidoreductase subunit 6: ndhG (Pro_0182); NAD(P)H-quinone oxidoreductase subunit H: ndhH (Pro_0197); NAD(P)H-quinone oxidoreductase subunit I: ndhI (Pro_0183); NAD(P)H-quinone oxidoreductase subunit J: ndhJ (Pro_0323); NAD(P)H-quinone oxidoreductase subunit K: ndhK (Pro_0324); NAD(P)H-quinone oxidoreductase subunit L: Pro_0572; NAD(P)H-quinone oxidoreductase subunit M: Pro_0168; NAD(P)H-quinone oxidoreductase subunit N: Pro_1713.
  D-Ribose 5-phosphate <=> 5-Phospho-alpha-D-ribose 1-diphosphate. ATP + D-Ribose 5-phosphate <=> AMP + 5-Phospho-alpha-D-ribose 1-diphosphate (R01049, EC 2.7.6.1). Catalysed by ribose-phosphate pyrophosphokinase: prsA (Pro_1118).
  Plastoquinol + Oxidized plastocyanin => Plastoquinone + Reduced plastocyanin. Plastoquinol + 2 Oxidized plastocyanin + 2 H+ <=> Plastoquinone + 2 Reduced plastocyanin + 4 H+ (R03817, EC 7.1.1.6). Catalysed by cytochrome b6-f complex iron-sulfur subunit: petC (Pro_0460).
  Plastoquinone + H2O => Plastoquinol + Oxygen. 2 H2O + 2 Plastoquinone + 4 hn <=> Oxygen + 2 Plastoquinol (R09503, EC 1.10.3.9). Catalysed by photosystem II P680 reaction center D1 protein: psbA (Pro_0252); photosystem II P680 reaction center D2 protein: psbD (Pro_1254).
  Reduced plastocyanin + Oxidized ferredoxin => Oxidized plastocyanin + Reduced ferredoxin. Reduced plastocyanin + Oxidized ferredoxin + hn <=> Oxidized plastocyanin + Reduced ferredoxin (R09542, EC 1.97.1.12). Catalysed by photosystem I P700 chlorophyll a apoprotein A1: psaA (Pro_1672); photosystem I P700 chlorophyll a apoprotein A2: psaB (Pro_1673); photosystem I iron-sulfur center: psaC (Pro_1767).
  2-Oxoadipate <=> Glutaryl-CoA. 2-Oxoadipate + CoA + NAD+ <=> Glutaryl-CoA + CO2 + NADH + H+ (R01933, EC 1.2.1.-). Catalysed by dihydrolipoyl dehydrogenase: lpd.
  Malonyl-[acyl-carrier protein] + Hexadecanoyl-[acp] <=> 3-Oxostearoyl-[acp]. Hexadecanoyl-[acp] + Malonyl-[acyl-carrier protein] <=> 3-Oxostearoyl-[acp] + Acyl-carrier protein + CO2 (R07762, EC 2.3.1.179). Catalysed by 3-oxoacyl-[acyl-carrier-protein] synthase II: fabB.
  3-Oxostearoyl-[acp] <=> (3R)-3-Hydroxyoctadecanoyl-[acyl-carrier protein]. 3-Oxostearoyl-[acp] + NADPH + H+ <=> (3R)-3-Hydroxyoctadecanoyl-[acyl-carrier protein] + NADP+ (R07763, EC 1.1.1.100). Catalysed by 3-oxoacyl-[acyl-carrier protein] reductase: fabG.
  (3R)-3-Hydroxyoctadecanoyl-[acyl-carrier protein] <=> (2E)-Octadecenoyl-[acp]. (3R)-3-Hydroxyoctadecanoyl-[acyl-carrier protein] <=> (2E)-Octadecenoyl-[acp] + H2O (R07764, EC 2.3.1.-, 4.2.1.-). Catalysed by 3-hydroxyacyl-[acyl-carrier-protein] dehydratase: fabA.
  (2E)-Octadecenoyl-[acp] <=> Octadecanoyl-[acyl-carrier protein]. (2E)-Octadecenoyl-[acp] + NADH + H+ <=> Octadecanoyl-[acyl-carrier protein] + NAD+ (R07765, EC 1.3.1.9). Catalysed by enoyl-[acyl-carrier protein] reductase I: fabI.
  Octanoic acid <=> [Lipoyl-carrier protein E2]-N6-octanoyl-L-lysine. ATP + Octanoic acid + Lipoyl-carrier protein E2 <=> [Lipoyl-carrier protein E2]-N6-octanoyl-L-lysine + AMP + Diphosphate (R12429, EC 6.3.1.20). Catalysed by lipoate---protein ligase: lplA (Pro_0540).
  L-Glutamate <=> L-Glutamine. L-Glutamine + H2O <=> L-Glutamate + Ammonia (R00256, EC 3.5.1.2, 6.3.5.5). Catalysed by carbamoyl-phosphate synthase large subunit: carB; carbamoyl-phosphate synthase small subunit: carA; phosphoribosylformylglycinamidine synthase subunit PurQ / glutaminase: purL.
  L-Glutamate <=> D-Glutamate (R00260, EC 5.1.1.3). Catalysed by glutamate racemase: murI (Pro_1043).
  (4R)-4-Hydroxy-2-oxoglutarate <=> L-erythro-4-Hydroxyglutamate. L-erythro-4-Hydroxyglutamate + 2-Oxoglutarate <=> (4R)-4-Hydroxy-2-oxoglutarate + L-Glutamate (R05052, EC 2.6.1.1). Catalysed by aspartate aminotransferase: Pro_1018.
  L-Serine + Glyoxylate <=> Glycine + Hydroxypyruvate. L-Serine + Pyruvate <=> Hydroxypyruvate + L-Alanine (R00585, EC 2.6.1.51). Catalysed by alanine-glyoxylate transaminase / serine-glyoxylate transaminase / serine-pyruvate transaminase: Pro_1037.
  L-Aspartate <=> N-Acetyl-L-aspartate. N-Acetyl-L-aspartate + H2O <=> Acetate + L-Aspartate (R00488, EC 3.5.1.15). Catalysed by aspartoacylase: aspA (Pro_0251).
  Pyruvate <=> (S)-Lactate. (S)-Lactate + 2 Ferricytochrome c <=> Pyruvate + 2 Ferrocytochrome c + 2 H+ (R00196, EC 1.1.2.3). Catalysed by L-lactate dehydrogenase (cytochrome): lldD (Pro_1754).
  Acetate <=> Acetyl adenylate. ATP + Acetate <=> Diphosphate + Acetyl adenylate (R00316, EC 6.2.1.1). Catalysed by acetyl-CoA synthetase: acs.
  Acetyl adenylate <=> Acetyl-CoA. Acetyl adenylate + CoA <=> AMP + Acetyl-CoA (R00236, EC 6.2.1.1). Catalysed by acetyl-CoA synthetase: acs.
  Acetaldehyde <=> Acetate. Acetaldehyde + NAD+ + H2O <=> Acetate + NADH + H+ (R00710, EC 1.2.1.3). Catalysed by aldehyde dehydrogenase (NAD+): Pro_0374.
  Pyruvate <=> Acetyl-CoA. Pyruvate + CoA + NAD+ <=> Acetyl-CoA + CO2 + NADH + H+ (R00209, EC 1.2.1.104). Catalysed by pyruvate dehydrogenase E1 component subunit alpha: acoA (Pro_1362); pyruvate dehydrogenase E1 component subunit beta: acoB (Pro_0766); dihydrolipoyl dehydrogenase: lpd; pyruvate dehydrogenase E2 component (dihydrolipoyllysine-residue acetyltransferase): aceF (Pro_0401).
  Pyruvate <=> (R)-Lactate. (R)-Lactate + NAD+ <=> Pyruvate + NADH + H+ (R00704, EC 1.1.1.28). Catalysed by D-lactate dehydrogenase (quinone): dld (Pro_1755).
  L-Cysteate <=> 3-Sulfopyruvate. L-Cysteate + 2-Oxoglutarate <=> 3-Sulfopyruvate + L-Glutamate (R02433, EC 2.6.1.1). Catalysed by aspartate aminotransferase: Pro_1018.
  D-Alanine <=> D-Alanyl-D-alanine. ATP + 2 D-Alanine <=> ADP + Orthophosphate + D-Alanyl-D-alanine (R01150, EC 6.3.2.4). Catalysed by D-alanine-D-alanine ligase: ddlA (Pro_1380).
  3-Sulfinylpyruvate <=> 3-Sulfino-L-alanine. 3-Sulfino-L-alanine + 2-Oxoglutarate <=> 3-Sulfinylpyruvate + L-Glutamate (R02619, EC 2.6.1.1). Catalysed by aspartate aminotransferase: Pro_1018.
  L-Cysteine + [Enzyme]-cysteine <=> [Enzyme]-S-sulfanylcysteine. [Enzyme]-cysteine + L-Cysteine <=> [Enzyme]-S-sulfanylcysteine + L-Alanine (R07460, EC 2.8.1.7). Catalysed by cysteine desulfurase: nifS (Pro_0195), nifS (Pro_0949).
  Pyruvate <=> (R)-Lactate. (R)-Lactate + Quinone <=> Pyruvate + Hydroquinone (R11591, EC 1.1.5.12). Catalysed by D-lactate dehydrogenase (quinone): dld.
  Mercaptopyruvate <=> L-Cysteine. L-Cysteine + 2-Oxoglutarate <=> Mercaptopyruvate + Glutamate (R00896, EC 2.6.1.1). Catalysed by aspartate aminotransferase: Pro_1018.
  Phosphoenolpyruvate <=> Pyruvate. Nucleoside triphosphate + Pyruvate <=> NDP + Phosphoenolpyruvate (R02320, EC 2.7.1.40). Catalysed by pyruvate kinase: pykF.
  Oxaloacetate <=> L-Aspartate. L-Aspartate + H2O + Oxygen <=> Oxaloacetate + Ammonia + Hydrogen peroxide (R00357, EC 1.4.3.16). Catalysed by L-aspartate oxidase: nadB.
  2-Oxoglutarate <=> Succinyl-CoA. 2-Oxoglutarate + CoA + NAD+ <=> Succinyl-CoA + CO2 + NADH + H+ (R08549, EC 1.2.1.105). Catalysed by dihydrolipoyl dehydrogenase: lpd.
  D-Glutamate <=> D-Glutamine. D-Glutamine + H2O <=> D-Glutamate + Ammonia (R01579, EC 3.5.1.2). Catalysed by phosphoribosylformylglycinamidine synthase subunit PurQ / glutaminase: purL.
  (S)-Methylmalonate semialdehyde <=> Methylmalonate. (S)-Methylmalonate semialdehyde + NAD+ + H2O <=> Methylmalonate + NADH + H+ (R03869, EC 1.2.1.3). Catalysed by aldehyde dehydrogenase (NAD+): Pro_0374.
  Phenylpyruvate <=> 2-Hydroxy-3-phenylpropenoate (R01378, EC 5.3.2.1). Catalysed by phenylpyruvate tautomerase: Pro_1204.
  3-(4-Hydroxyphenyl)pyruvate <=> 2-Hydroxy-3-(4-hydroxyphenyl)propenoate (R03342, EC 5.3.2.1). Catalysed by phenylpyruvate tautomerase: Pro_1204.
  Mandelonitrile <=> Prunasin. Prunasin + H2O <=> Mandelonitrile + D-Glucose (R02558, EC 3.2.1.21). Catalysed by beta-glucosidase: cglX (Pro_0133).
  Prunasin <=> Amygdalin. Prunasin + D-Glucose <=> Amygdalin + H2O (R02985, EC 3.2.1.21). Catalysed by beta-glucosidase: cglX.
  Quercetin <=> Isoquercitrin. Isoquercitrin + H2O <=> Quercetin + beta-D-Glucose (R13065, EC 3.2.1.21). Catalysed by beta-glucosidase: cglX.
  D-Ribulose 5-phosphate <=> D-Ribulose. ATP + D-Ribulose <=> ADP + D-Ribulose 5-phosphate (R01526, EC 2.7.1.47). Catalysed by D-ribulokinase: xylB (Pro_0348).
  GTP <=> Guanosine 3'-diphosphate 5'-triphosphate. ATP + GTP <=> AMP + Guanosine 3'-diphosphate 5'-triphosphate (R00429, EC 2.7.6.5). Catalysed by GTP diphosphokinase / guanosine-3',5'-bis(diphosphate) 3'-diphosphatase: spoT (Pro_0217).
  Guanosine 3'-diphosphate 5'-triphosphate <=> Guanosine 3',5'-bis(diphosphate). Guanosine 3'-diphosphate 5'-triphosphate + H2O <=> Guanosine 3',5'-bis(diphosphate) + Orthophosphate (R03409, EC 3.6.1.11, 3.6.1.40). Catalysed by exopolyphosphatase / guanosine-5'-triphosphate,3'-diphosphate pyrophosphatase: gppA (Pro_0456).
  Guanosine 3',5'-bis(diphosphate) <=> GDP. Guanosine 3',5'-bis(diphosphate) + H2O <=> GDP + Diphosphate (R00336, EC 3.1.7.2). Catalysed by GTP diphosphokinase / guanosine-3',5'-bis(diphosphate) 3'-diphosphatase: spoT.
  GDP <=> GTP. GTP + Pyruvate <=> GDP + Phosphoenolpyruvate (R00430, EC 2.7.1.40). Catalysed by pyruvate kinase: pykF.
  Xanthosine 5'-phosphate <=> Xanthosine. Xanthosine 5'-phosphate + H2O <=> Xanthosine + Orthophosphate (R02719, EC 3.1.3.5). Catalysed by 5'/3'-nucleotidase: surE.
  GTP <=> dGTP. dGTP + Thioredoxin disulfide + H2O <=> GTP + Thioredoxin (R02020, EC 1.17.4.2). Catalysed by ribonucleotide reductase, class II: Pro_0815.
  dGTP <=> dGMP. dGTP + H2O <=> dGMP + Diphosphate (R01855, EC 3.6.1.-). Catalysed by XTP/dITP diphosphohydrolase: Pro_0311.
  Deoxyguanosine <=> dGMP. dGMP + H2O <=> Deoxyguanosine + Orthophosphate (R01968, EC 3.1.3.5). Catalysed by 5'/3'-nucleotidase: surE.
  Tetrahydrofolate <=> 10-Formyltetrahydrofolate. L-Methionyl-tRNA + 10-Formyltetrahydrofolate <=> Tetrahydrofolate + N-Formylmethionyl-tRNA (R03940, EC 2.1.2.9). Catalysed by methionyl-tRNA formyltransferase: fmt (Pro_0997).
  Tetrahydrofolate <=> 5,10-Methenyltetrahydrofolate. 5'-Phosphoribosylglycinamide + 5,10-Methenyltetrahydrofolate + H2O <=> 5'-Phosphoribosyl-N-formylglycinamide + Tetrahydrofolate (R04326, EC 2.1.2.2). Catalysed by phosphoribosylglycinamide formyltransferase 1: purN.
  L-Methionine <=> Methanethiol. O-Acetyl-L-homoserine + Methanethiol <=> L-Methionine + Acetate (R00651, EC 2.5.1.49). Catalysed by O-acetylhomoserine (thiol)-lyase: MET17 (Pro_0800).
  Sulfate <=> Adenylyl sulfate. ADP + Sulfate <=> Orthophosphate + Adenylyl sulfate (R00530, EC 2.7.7.5). Catalysed by sulfate adenylyltransferase (ADP) / ATP adenylyltransferase: APA2 (Pro_0961).
  Adenylyl sulfate <=> P1,P4-Bis(5'-adenosyl)tetraphosphate. Adenylyl sulfate + ATP <=> Sulfate + P1,P4-Bis(5'-adenosyl)tetraphosphate (R01618, EC 2.7.7.53). Catalysed by sulfate adenylyltransferase (ADP) / ATP adenylyltransferase: APA2.
  Adenosine <=> Adenine. Adenosine + Orthophosphate <=> Adenine + alpha-D-Ribose 1-phosphate (R01561, EC 2.4.2.1). Catalysed by purine-nucleoside/S-methyl-5'-thioadenosine phosphorylase / adenosine deaminase: Pro_0528.
  AMP <=> Adenine. AMP + Diphosphate <=> Adenine + 5-Phospho-alpha-D-ribose 1-diphosphate (R00190, EC 2.4.2.7). Catalysed by adenine phosphoribosyltransferase: apt (Pro_1445).
  P1,P4-Bis(5'-adenosyl)tetraphosphate <=> ADP. ADP + ATP <=> Orthophosphate + P1,P4-Bis(5'-adenosyl)tetraphosphate (R00126, EC 2.7.7.53). Catalysed by sulfate adenylyltransferase (ADP) / ATP adenylyltransferase: APA2.
  ATP <=> dATP. dATP + Thioredoxin disulfide + H2O <=> ATP + Thioredoxin (R02014, EC 1.17.4.2). Catalysed by ribonucleotide reductase, class II: Pro_0815.
  dATP <=> dADP. dATP + Pyruvate <=> dADP + Phosphoenolpyruvate (R01138, EC 2.7.1.40). Catalysed by pyruvate kinase: pykF.
  dADP <=> dAMP. ATP + dAMP <=> ADP + dADP (R01547, EC 2.7.4.3). Catalysed by adenylate kinase: adk.
  dAMP <=> Deoxyadenosine. dAMP + H2O <=> Deoxyadenosine + Orthophosphate (R02088, EC 3.1.3.5). Catalysed by 5'/3'-nucleotidase: surE.
  Cob(I)yrinate a,c diamide <=> Adenosyl cobyrinate a,c diamide. Cob(I)yrinate a,c diamide + ATP <=> Adenosyl cobyrinate a,c diamide + Triphosphate (R05220, EC 2.5.1.17). Catalysed by cob(I)alamin adenosyltransferase: ctuR; cob(I)alamin adenosyltransferase: ctuR.
  Phytyl diphosphate <=> Geranylgeranyl diphosphate. Geranylgeranyl diphosphate + 3 H+ + 3 NADPH <=> Phytyl diphosphate + 3 NADP+ (R02063, EC 1.3.1.83). Catalysed by geranylgeranyl diphosphate/geranylgeranyl-bacteriochlorophyllide a reductase: chlP (Pro_0832).
  1-(5'-Phosphoribosyl)-5-amino-4-imidazolecarboxamide <=> 5-Amino-4-imidazolecarboxyamide. 1-(5'-Phosphoribosyl)-5-amino-4-imidazolecarboxamide + Diphosphate <=> 5-Amino-4-imidazolecarboxyamide + 5-Phospho-alpha-D-ribose 1-diphosphate (R04378, EC 2.4.2.7). Catalysed by adenine phosphoribosyltransferase: apt.
  Dimethylallyl diphosphate <=> tRNA containing 6-isopentenyladenosine. Dimethylallyl diphosphate + tRNA adenine <=> Diphosphate + tRNA containing 6-isopentenyladenosine (R01122, EC 2.5.1.75). Catalysed by tRNA dimethylallyltransferase: miaA (Pro_1797).
  D-Fructose <=> D-Fructose 6-phosphate. ATP + D-Fructose <=> ADP + D-Fructose 6-phosphate (R00760, EC 2.7.1.4). Catalysed by fructokinase: rbsK (Pro_1788).
  D-Fructose 1-phosphate <=> Glycerone phosphate. D-Fructose 1-phosphate <=> Glycerone phosphate + D-Glyceraldehyde (R02568, EC 4.1.2.13). Catalysed by fructose-bisphosphate aldolase, class I: fda; fructose-bisphosphate aldolase, class II: cbbA.
  beta-D-Glucose <=> beta-D-Glucose 6-phosphate. ATP + beta-D-Glucose <=> ADP + beta-D-Glucose 6-phosphate (R01600, EC 2.7.1.2). Catalysed by glucokinase: glk.
  CTP <=> CMP. CTP + H2O <=> CMP + Diphosphate (R00515, EC 3.6.1.-). Catalysed by nucleoside triphosphate pyrophosphatase: maf (Pro_1257).
  CMP <=> Cytidine. CMP + H2O <=> Cytidine + Orthophosphate (R00511, EC 3.1.3.5). Catalysed by 5'/3'-nucleotidase: surE.
  Uracil <=> Cytosine. Cytosine + H2O <=> Uracil + Ammonia (R00974, EC 3.5.4.1). Catalysed by cytosine/creatinine deaminase: ssnA (Pro_1378).
  CDP <=> CMP. ATP + CMP <=> ADP + CDP (R00512, EC 2.7.4.25). Catalysed by pantoate ligase / CMP/dCMP kinase: cmk.
  CTP <=> dCTP. dCTP + Thioredoxin disulfide + H2O <=> CTP + Thioredoxin (R02022, EC 1.17.4.2). Catalysed by ribonucleotide reductase, class II: Pro_0815.
  dCTP <=> dUTP. dCTP + H2O <=> dUTP + Ammonia (R02325, EC 3.5.4.13). Catalysed by dCTP deaminase: dcd (Pro_0274).
  dUTP <=> UTP. dUTP + Thioredoxin disulfide + H2O <=> UTP + Thioredoxin (R02023, EC 1.17.4.2). Catalysed by ribonucleotide reductase, class II: Pro_0815.
  dUDP <=> dUMP. ATP + dUMP <=> ADP + dUDP (R02098, EC 2.7.4.9). Catalysed by dTMP kinase: tmk.
  L-Serine <=> 5,10-Methylenetetrahydromethanopterin. L-Serine + 5,6,7,8-Tetrahydromethanopterin <=> 5,10-Methylenetetrahydromethanopterin + Glycine + H2O (R09099, EC 2.1.2.1). Catalysed by glycine hydroxymethyltransferase: glyA.
  Uroporphyrinogen I <=> Coproporphyrinogen I. Uroporphyrinogen I <=> Coproporphyrinogen I + 4 CO2 (R04972, EC 4.1.1.37). Catalysed by uroporphyrinogen decarboxylase: hemE.
  Protoporphyrin <=> Magnesium protoporphyrin. ATP + Protoporphyrin + Magnesium cation + H2O <=> ADP + Orthophosphate + Magnesium protoporphyrin + 2 H+ (R03877, EC 6.6.1.1). Catalysed by magnesium chelatase subunit H: chlH (Pro_0903); magnesium chelatase subunit D: chlD (Pro_0319); magnesium chelatase subunit I: chlI (Pro_1146).
  Magnesium protoporphyrin <=> Magnesium protoporphyrin monomethyl ester. S-Adenosyl-L-methionine + Magnesium protoporphyrin <=> S-Adenosyl-L-homocysteine + Magnesium protoporphyrin monomethyl ester (R04237, EC 2.1.1.11). Catalysed by magnesium-protoporphyrin O-methyltransferase: chlM (Pro_0193).
  Links NADPH + Magnesium protoporphyrin monomethyl ester and NADP+ + Divinylprotochlorophyllide. Magnesium protoporphyrin monomethyl ester + 3 NADPH + 3 H+ + 3 Oxygen <=> Divinylprotochlorophyllide + 3 NADP+ + 5 H2O (R10068, EC 1.14.13.81). Catalysed by magnesium-protoporphyrin IX monomethyl ester (oxidative) cyclase: acsF (Pro_0992).
  Protochlorophyllide <=> Chlorophyllide. Chlorophyllide + NADP+ <=> Protochlorophyllide + NADPH + H+ (R03845, EC 1.3.1.33). Catalysed by protochlorophyllide reductase: por (Pro_0543), por (Pro_0791), por (Pro_1537).
  Chlorophyllide <=> Chlorophyll a. Chlorophyllide + Phytyl diphosphate <=> Chlorophyll a + Diphosphate (R06284, EC 2.5.1.62). Catalysed by chlorophyll/bacteriochlorophyll a synthase: chlG (Pro_0424).
  Protochlorophyllide <=> Chlorophyllide. Chlorophyllide + Oxidized ferredoxin + 2 ADP + 2 Orthophosphate <=> Protochlorophyllide + Reduced ferredoxin + 2 ATP + 2 H2O (R06282, EC 1.3.7.7). Catalysed by light-independent protochlorophyllide reductase subunit L: chlL (Pro_0544); light-independent protochlorophyllide reductase subunit N: chlN (Pro_0546); light-independent protochlorophyllide reductase subunit B: chlB (Pro_0545).
  Heme <=> Heme O. Heme + H2O + trans,trans-Farnesyl diphosphate <=> Heme O + Diphosphate (R07411, EC 2.5.1.141). Catalysed by heme o synthase: cyoE (Pro_0444).
  Heme O <=> Heme A. Heme O + H2O + 2 Acceptor <=> Heme A + 2 Reduced acceptor (R07412, EC 1.17.99.9). Catalysed by heme a synthase: ctaA (Pro_0443).
  Heme <=> Biliverdin. Heme + 6 Reduced ferredoxin + 3 Oxygen + 6 H+ <=> Biliverdin + Fe2+ + CO + 6 Oxidized ferredoxin + 3 H2O (R11579, EC 1.14.15.20). Catalysed by heme oxygenase (biliverdin-producing, ferredoxin): ho1 (Pro_1750).
  Hydroxyproline <=> L-1-Pyrroline-3-hydroxy-5-carboxylate. Hydroxyproline + NAD+ <=> L-1-Pyrroline-3-hydroxy-5-carboxylate + NADH + H+ (R03291, EC 1.5.1.2). Catalysed by pyrroline-5-carboxylate reductase: proC.
  Hydroxyproline <=> L-1-Pyrroline-3-hydroxy-5-carboxylate. Hydroxyproline + NADP+ <=> L-1-Pyrroline-3-hydroxy-5-carboxylate + NADPH + H+ (R03293, EC 1.5.1.2). Catalysed by pyrroline-5-carboxylate reductase: proC.
  alpha-D-Ribose 1-phosphate <=> D-Ribose 5-phosphate (R01057, EC 5.4.2.2). Catalysed by phosphoglucomutase: pgm.
  UMP <=> UTP. UTP + H2O <=> UMP + Diphosphate (R00662, EC 3.6.1.-). Catalysed by nucleoside triphosphate pyrophosphatase: maf.
  UMP <=> Uridine. UMP + H2O <=> Uridine + Orthophosphate (R00963, EC 3.1.3.5). Catalysed by 5'/3'-nucleotidase: surE.
  UMP <=> Uracil. UMP + Diphosphate <=> Uracil + 5-Phospho-alpha-D-ribose 1-diphosphate (R00966, EC 2.4.2.9). Catalysed by uracil phosphoribosyltransferase: upp (Pro_0849); pyrimidine operon attenuation protein / uracil phosphoribosyltransferase: pyrR (Pro_1586).
  Thiamin diphosphate <=> Thiamin monophosphate. Thiamin diphosphate + H2O <=> Thiamin monophosphate + Orthophosphate (R00615, EC 3.6.1.-). Catalysed by ribosome biogenesis GTPase / thiamine phosphate phosphatase: Pro_0019.
  Thiamin diphosphate <=> Thiamin triphosphate. Thiamin diphosphate + ADP <=> Thiamin triphosphate + AMP (R11319, EC 2.7.4.3). Catalysed by adenylate kinase: adk.
  Inositol 1-phosphate <=> myo-Inositol. Inositol 1-phosphate + H2O <=> myo-Inositol + Orthophosphate (R01185, EC 3.1.3.25). Catalysed by myo-inositol-1(or 4)-monophosphatase: Pro_0115, suhB.
  2-Polyprenyl-6-methoxyphenol <=> 2-Polyprenyl-6-methoxy-1,4-benzoquinone. 2-Polyprenyl-6-methoxyphenol + Oxygen <=> 2-Polyprenyl-6-methoxy-1,4-benzoquinone + H2O (R08773, EC 1.14.13.-). Catalysed by 2-octaprenyl-6-methoxyphenol hydroxylase: ubiH.
